A KEGG organism pathway
Organism: Marnyiella aurantia (Prokaryotes > Bacteria > Bacteroidota > Marnyiella)
Genes are placed on KEGG's reference pathway by orthology. The organism may not use every step.
Only part of this genome's gene assignments is listed here.

Reaction sequence 1 (genes listed for only part of it)
Step 1: L-Glutamate <=> L-Glutamyl-tRNA(Glu). Reaction R05578.
Step 2: L-Glutamyl-tRNA(Glu) <=> (S)-4-Amino-5-oxopentanoate. L-Glutamyl-tRNA(Glu) + NADPH + H+ <=> (S)-4-Amino-5-oxopentanoate + tRNA(Glu) + NADP+ (R04109, EC 1.2.1.70). Catalysed by glutamyl-tRNA reductase: hemA (H1R16_08055).
Step 3: (S)-4-Amino-5-oxopentanoate <=> 5-Aminolevulinate. 5-Aminolevulinate <=> (S)-4-Amino-5-oxopentanoate (R02272, EC 5.4.3.8). Catalysed by glutamate-1-semialdehyde 2,1-aminomutase: hemL (H1R16_02760).
Step 4: 5-Aminolevulinate <=> Porphobilinogen. 2 5-Aminolevulinate <=> Porphobilinogen + 2 H2O (R00036, EC 4.2.1.24). Catalysed by porphobilinogen synthase: hemB (H1R16_11515).
Step 5: Porphobilinogen <=> Hydroxymethylbilane. 4 Porphobilinogen + H2O <=> Hydroxymethylbilane + 4 Ammonia (R00084, EC 2.5.1.61). Catalysed by hydroxymethylbilane synthase: hemC (H1R16_08060).
Step 6: Hydroxymethylbilane <=> Uroporphyrinogen III. Hydroxymethylbilane <=> Uroporphyrinogen III + H2O (R03165, EC 4.2.1.75). Catalysed by uroporphyrinogen-III synthase: H1R16_08175.
Step 7: Uroporphyrinogen III <=> Coproporphyrinogen III. Uroporphyrinogen III <=> Coproporphyrinogen III + 4 CO2 (R03197, EC 4.1.1.37). Catalysed by uroporphyrinogen decarboxylase: hemE (H1R16_08070).
Step 8: Coproporphyrinogen III <=> Protoporphyrinogen IX. Coproporphyrinogen III + 2 S-Adenosyl-L-methionine <=> Protoporphyrinogen IX + 2 CO2 + 2 L-Methionine + 2 5'-Deoxyadenosine (R06895, EC 1.3.98.3). Catalysed by oxygen-independent coproporphyrinogen III oxidase: hemN (H1R16_01345).
Step 9: Protoporphyrinogen IX => Protoporphyrin. Reaction R03222 or R09489 or R12605.
Step 10: Protoporphyrin <=> Heme. Protoporphyrin + Fe2+ <=> Heme + 2 H+ (R00310, EC 4.98.1.1). Catalysed by protoporphyrin/coproporphyrin ferrochelatase: hemH (H1R16_04755).

Reaction sequence 2
Step 1: D-Glucose 1-phosphate <=> dTDP-glucose. dTTP + D-Glucose 1-phosphate <=> Diphosphate + dTDP-glucose (R02328, EC 2.7.7.24). Catalysed by glucose-1-phosphate thymidylyltransferase: rfbA (H1R16_08750).
Step 2: dTDP-glucose <=> dTDP-4-oxo-6-deoxy-D-glucose. dTDP-glucose <=> dTDP-4-oxo-6-deoxy-D-glucose + H2O (R06513, EC 4.2.1.46). Catalysed by dTDP-glucose 4,6-dehydratase: rfbB (H1R16_08760).
Step 3: dTDP-4-oxo-6-deoxy-D-glucose <=> dTDP-4-dehydro-beta-L-rhamnose (R06514, EC 5.1.3.13). Catalysed by dTDP-4-dehydrorhamnose 3,5-epimerase: rfbC (H1R16_03950).
Step 4: dTDP-4-dehydro-beta-L-rhamnose <=> dTDP-L-rhamnose. dTDP-L-rhamnose + NADP+ <=> dTDP-4-dehydro-beta-L-rhamnose + NADPH + H+ (R02777, EC 1.1.1.133). Catalysed by dTDP-4-dehydrorhamnose reductase: rfbD (H1R16_06560).

Reaction sequence 3 (genes listed for only part of it)
Step 1: Phosphoenolpyruvate + D-Erythrose 4-phosphate <=> 2-Dehydro-3-deoxy-D-arabino-heptonate 7-phosphate. Reaction R01826.
Step 2: 2-Dehydro-3-deoxy-D-arabino-heptonate 7-phosphate <=> 3-Dehydroquinate. 2-Dehydro-3-deoxy-D-arabino-heptonate 7-phosphate <=> 3-Dehydroquinate + Orthophosphate (R03083, EC 4.2.3.4). Catalysed by 3-dehydroquinate synthase: aroB (H1R16_11025).
Step 3: 3-Dehydroquinate <=> 3-Dehydroshikimate. 3-Dehydroquinate <=> 3-Dehydroshikimate + H2O (R03084, EC 4.2.1.10). Catalysed by 3-dehydroquinate dehydratase II: H1R16_08835.
Step 4: 3-Dehydroshikimate <=> Shikimate. Reaction R02413.
Step 5: Shikimate <=> Shikimate 3-phosphate. ATP + Shikimate <=> ADP + Shikimate 3-phosphate (R02412, EC 2.7.1.71). Catalysed by shikimate kinase: H1R16_10520.
Step 6: Shikimate 3-phosphate <=> 5-O-(1-Carboxyvinyl)-3-phosphoshikimate. Phosphoenolpyruvate + Shikimate 3-phosphate <=> Orthophosphate + 5-O-(1-Carboxyvinyl)-3-phosphoshikimate (R03460, EC 2.5.1.19). Catalysed by 3-phosphoshikimate 1-carboxyvinyltransferase: H1R16_06505.
Step 7: 5-O-(1-Carboxyvinyl)-3-phosphoshikimate <=> Chorismate. 5-O-(1-Carboxyvinyl)-3-phosphoshikimate <=> Chorismate + Orthophosphate (R01714, EC 4.2.3.5). Catalysed by chorismate synthase: aroC (H1R16_04695).

Reaction sequence 4 (genes listed for only part of it)
Step 1: Chorismate <=> Isochorismate. Reaction R01717.
Step 2: Isochorismate <=> 2-Succinyl-5-enolpyruvyl-6-hydroxy-3-cyclohexene-1-carboxylate. Isochorismate + 2-Oxoglutarate <=> 2-Succinyl-5-enolpyruvyl-6-hydroxy-3-cyclohexene-1-carboxylate + CO2 (R08165, EC 2.2.1.9). Catalysed by 2-succinyl-5-enolpyruvyl-6-hydroxy-3-cyclohexene-1-carboxylate synthase: menD (H1R16_07015).
Step 3: 2-Succinyl-5-enolpyruvyl-6-hydroxy-3-cyclohexene-1-carboxylate <=> (1R,6R)-6-Hydroxy-2-succinylcyclohexa-2,4-diene-1-carboxylate. Reaction R08166.
Step 4: (1R,6R)-6-Hydroxy-2-succinylcyclohexa-2,4-diene-1-carboxylate <=> 2-Succinylbenzoate. 2-Succinylbenzoate + H2O <=> (1R,6R)-6-Hydroxy-2-succinylcyclohexa-2,4-diene-1-carboxylate (R04031, EC 4.2.1.113). Catalysed by o-succinylbenzoate synthase: menC (H1R16_02075).
Step 5: 2-Succinylbenzoate <=> 2-Succinylbenzoyl-CoA. Reaction R04030.
Step 6: 2-Succinylbenzoyl-CoA <=> 1,4-Dihydroxy-2-naphthoyl-CoA. Reaction R07263.
Step 7: 1,4-Dihydroxy-2-naphthoyl-CoA <=> 1,4-Dihydroxy-2-naphthoate. 1,4-Dihydroxy-2-naphthoyl-CoA + H2O <=> 1,4-Dihydroxy-2-naphthoate + CoA (R07262, EC 3.1.2.28). Catalysed by 1,4-dihydroxy-2-naphthoyl-CoA hydrolase: H1R16_11270.
Step 8: 1,4-Dihydroxy-2-naphthoate + all-trans-Polyprenyl diphosphate <=> Demethylmenaquinol. all-trans-Polyprenyl diphosphate + 1,4-Dihydroxy-2-naphthoate <=> Demethylmenaquinol + Diphosphate + CO2 (R10757, EC 2.5.1.74). Catalysed by 1,4-dihydroxy-2-naphthoate polyprenyltransferase: menA (H1R16_01255).
Step 9: Demethylmenaquinol <=> Menaquinol. Demethylmenaquinol + S-Adenosyl-L-methionine <=> Menaquinol + S-Adenosyl-L-homocysteine (R09736, EC 2.1.1.163). Catalysed by demethylmenaquinone methyltransferase / 2-methoxy-6-polyprenyl-1,4-benzoquinol methylase: ubiE (H1R16_12065).

Further reactions
3-Oxo-OPC8-CoA <=> OPC6-CoA. OPC6-CoA + Acetyl-CoA <=> CoA + 3-Oxo-OPC8-CoA (R07891, EC 2.3.1.16). Catalysed by acetyl-CoA acyltransferase: H1R16_00800.
3-Oxo-OPC6-CoA <=> OPC4-CoA. OPC4-CoA + Acetyl-CoA <=> CoA + 3-Oxo-OPC6-CoA (R07895, EC 2.3.1.16). Catalysed by acetyl-CoA acyltransferase: H1R16_00800.
3-Oxo-OPC4-CoA <=> (+)-7-Isojasmonic acid CoA. (+)-7-Isojasmonic acid CoA + Acetyl-CoA <=> CoA + 3-Oxo-OPC4-CoA (R07899, EC 2.3.1.16). Catalysed by acetyl-CoA acyltransferase: H1R16_00800.
15-cis-Phytoene <=> all-trans-Phytofluene. 15-cis-Phytoene + Acceptor <=> all-trans-Phytofluene + Reduced acceptor (R09692, EC 1.3.99.28, 1.3.99.29, 1.3.99.31). Catalysed by phytoene desaturase: crtI (H1R16_12000).
all-trans-Phytofluene <=> all-trans-zeta-Carotene. all-trans-Phytofluene + Acceptor <=> all-trans-zeta-Carotene + Reduced acceptor (R04787, EC 1.3.99.28, 1.3.99.29, 1.3.99.31). Catalysed by phytoene desaturase: crtI.
all-trans-zeta-Carotene <=> all-trans-Neurosporene. all-trans-zeta-Carotene + Reduced acceptor + Oxygen <=> all-trans-Neurosporene + 2 H2O + Acceptor (R04798, EC 1.3.99.26, 1.3.99.28, 1.3.99.31). Catalysed by phytoene desaturase: crtI.
all-trans-Neurosporene <=> Lycopene. all-trans-Neurosporene + Reduced acceptor + Oxygen <=> Lycopene + Acceptor + 2 H2O (R04800, EC 1.3.99.26, 1.3.99.31). Catalysed by phytoene desaturase: crtI.
Acetyl-CoA <=> Acetoacetyl-CoA. 2 Acetyl-CoA <=> CoA + Acetoacetyl-CoA (R00238, EC 2.3.1.16, 2.3.1.9). Catalysed by acetyl-CoA C-acetyltransferase: H1R16_11870; acetyl-CoA acyltransferase: H1R16_00800.
Isopentenyl diphosphate <=> Dimethylallyl diphosphate (R01123, EC 5.3.3.2). Catalysed by isopentenyl-diphosphate Delta-isomerase: idi (H1R16_12135).
Hydrogen peroxide <=> Oxygen. 2 Hydrogen peroxide <=> Oxygen + 2 H2O (R00009, EC 1.11.1.6). Catalysed by catalase: H1R16_02635.
Glycine <=> Ammonia. Glycine + Tetrahydrofolate + NAD+ <=> 5,10-Methylenetetrahydrofolate + Ammonia + CO2 + NADH + H+ (R01221, EC 1.4.1.27). Catalysed by glycine cleavage system P protein (glycine dehydrogenase): gcvP (H1R16_11720); dihydrolipoyl dehydrogenase: lpdA (H1R16_00725), lpdA (H1R16_11445); glycine cleavage system T protein (aminomethyltransferase): gcvT (H1R16_12130); glycine cleavage system H protein: gcvH (H1R16_05455).
GTP <=> 2,5-Diamino-6-(5-phospho-D-ribosylamino)pyrimidin-4(3H)-one. GTP + 4 H2O <=> Formate + 2,5-Diamino-6-(5-phospho-D-ribosylamino)pyrimidin-4(3H)-one + 2 Orthophosphate (R00425, EC 3.5.4.25). Catalysed by GTP cyclohydrolase II: ribA (H1R16_09360); 3,4-dihydroxy 2-butanone 4-phosphate synthase / GTP cyclohydrolase II: ribB (H1R16_10025).
2,5-Diamino-6-(5-phospho-D-ribosylamino)pyrimidin-4(3H)-one <=> 5-Amino-6-(5'-phosphoribosylamino)uracil. 2,5-Diamino-6-(5-phospho-D-ribosylamino)pyrimidin-4(3H)-one + H2O <=> 5-Amino-6-(5'-phosphoribosylamino)uracil + Ammonia (R03459, EC 3.5.4.26). Catalysed by diaminohydroxyphosphoribosylaminopyrimidine deaminase / 5-amino-6-(5-phosphoribosylamino)uracil reductase: ribD (H1R16_10140).
5-Amino-6-(5'-phosphoribosylamino)uracil <=> 5-Amino-6-(5'-phospho-D-ribitylamino)uracil. 5-Amino-6-(5'-phospho-D-ribitylamino)uracil + NADP+ <=> 5-Amino-6-(5'-phosphoribosylamino)uracil + NADPH + H+ (R03458, EC 1.1.1.193). Catalysed by diaminohydroxyphosphoribosylaminopyrimidine deaminase / 5-amino-6-(5-phosphoribosylamino)uracil reductase: ribD.
D-Ribulose 5-phosphate <=> L-3,4-Dihydroxybutan-2-one 4-phosphate. D-Ribulose 5-phosphate <=> L-3,4-Dihydroxybutan-2-one 4-phosphate + Formate (R07281, EC 4.1.99.12). Catalysed by 3,4-dihydroxy 2-butanone 4-phosphate synthase / GTP cyclohydrolase II: ribB.
Riboflavin <=> FMN. ATP + Riboflavin <=> ADP + FMN (R00549, EC 2.7.1.26). Catalysed by riboflavin kinase / FMN adenylyltransferase: H1R16_01190.
FMN <=> FAD. ATP + FMN <=> Diphosphate + FAD (R00161, EC 2.7.7.2). Catalysed by riboflavin kinase / FMN adenylyltransferase: H1R16_01190.
2-Methoxy-6-all-trans-polyprenyl-1,4-benzoquinol <=> 5-Methoxy-2-methyl-3-(all-trans-polyprenyl)benzene-1,4-diol. S-Adenosyl-L-methionine + 2-Methoxy-6-all-trans-polyprenyl-1,4-benzoquinol <=> S-Adenosyl-L-homocysteine + 5-Methoxy-2-methyl-3-(all-trans-polyprenyl)benzene-1,4-diol (R09737, EC 2.1.1.201). Catalysed by demethylmenaquinone methyltransferase / 2-methoxy-6-polyprenyl-1,4-benzoquinol methylase: ubiE.
3,4-Dihydroxy-L-phenylalanine <=> 4,5-seco-Dopa. 3,4-Dihydroxy-L-phenylalanine + Oxygen <=> 4,5-seco-Dopa (R08836, EC 1.13.11.-). Catalysed by 4,5-DOPA dioxygenase extradiol: ygiD (H1R16_06325).
D-Mannose 6-phosphate <=> D-Mannose 1-phosphate (R01818, EC 5.4.2.8). Catalysed by phosphomannomutase: glmM (H1R16_07635).
LL-2,6-Diaminoheptanedioate <=> meso-2,6-Diaminoheptanedioate (R02735, EC 5.1.1.7). Catalysed by diaminopimelate epimerase: H1R16_01365.
meso-2,6-Diaminoheptanedioate <=> L-Lysine. meso-2,6-Diaminoheptanedioate <=> L-Lysine + CO2 (R00451, EC 4.1.1.20). Catalysed by diaminopimelate decarboxylase: lysA (H1R16_06955).
(S)-Malate <=> Oxaloacetate. (S)-Malate + NAD+ <=> Oxaloacetate + NADH + H+ (R00342, EC 1.1.1.37). Catalysed by malate dehydrogenase: H1R16_00245.
Amylose <=> Starch (R02110, EC 2.4.1.18). Catalysed by 1,4-alpha-glucan branching enzyme: glgB (H1R16_10800).
Ammonia <=> L-Glutamine. ATP + L-Glutamate + Ammonia <=> ADP + Orthophosphate + L-Glutamine (R00253, EC 6.3.1.2). Catalysed by glutamine synthetase: H1R16_08020.
L-Glutamine <=> Carbamoyl phosphate. 2 ATP + L-Glutamine + HCO3- + H2O <=> 2 ADP + Orthophosphate + L-Glutamate + Carbamoyl phosphate (R00575, EC 6.3.5.5). Catalysed by carbamoyl-phosphate synthase large subunit: carB (H1R16_03395); carbamoyl-phosphate synthase small subunit: carA (H1R16_03405).
Chorismate <=> Anthranilate. Chorismate + Ammonia <=> Anthranilate + Pyruvate + H2O (R00985, EC 4.1.3.27). Catalysed by anthranilate synthase component II: H1R16_11950.
Chorismate <=> Anthranilate. Chorismate + L-Glutamine <=> Anthranilate + Pyruvate + L-Glutamate (R00986, EC 4.1.3.27). Catalysed by anthranilate synthase component II: H1R16_11950.
3-Methyl-2-oxobutanoic acid <=> 2-Dehydropantoate. 5,10-Methylenetetrahydrofolate + 3-Methyl-2-oxobutanoic acid + H2O <=> Tetrahydrofolate + 2-Dehydropantoate (R01226, EC 2.1.2.11). Catalysed by 3-methyl-2-oxobutanoate hydroxymethyltransferase: panB (H1R16_08565).
Chorismate <=> Prephenate (R01715, EC 5.4.99.5). Catalysed by chorismate mutase: H1R16_01650.
Phenylpyruvate <=> L-Phenylalanine. L-Phenylalanine + 2-Oxoglutarate <=> Phenylpyruvate + L-Glutamate (R00694, EC 2.6.1.1). Catalysed by aspartate aminotransferase: H1R16_01550, H1R16_04900.
O-Acetyl-L-serine + Hydrogen sulfide <=> L-Cysteine. O-Acetyl-L-serine + Hydrogen sulfide <=> L-Cysteine + Acetate (R00897, EC 2.5.1.47). Catalysed by cysteine synthase: cysK (H1R16_00235).
trans,trans-Farnesyl diphosphate <=> di-trans,poly-cis-Undecaprenyl diphosphate. trans,trans-Farnesyl diphosphate + 8 Isopentenyl diphosphate <=> di-trans,poly-cis-Undecaprenyl diphosphate + 8 Diphosphate (R06447, EC 2.5.1.31). Catalysed by undecaprenyl diphosphate synthase: uppS (H1R16_06585).
trans,trans-Farnesyl diphosphate <=> all-trans-Octaprenyl diphosphate. trans,trans-Farnesyl diphosphate + 5 Isopentenyl diphosphate <=> all-trans-Octaprenyl diphosphate + 5 Diphosphate (R09248, EC 2.5.1.90). Catalysed by octaprenyl-diphosphate synthase: H1R16_00700.
Acyl-carrier protein + Malonyl-CoA <=> Malonyl-[acyl-carrier protein]. Malonyl-CoA + Acyl-carrier protein <=> CoA + Malonyl-[acyl-carrier protein] (R01626, EC 2.3.1.39). Catalysed by [acyl-carrier-protein] S-malonyltransferase: fabD (H1R16_08820).
Acetyl-CoA <=> Malonyl-CoA. ATP + Acetyl-CoA + HCO3- <=> ADP + Orthophosphate + Malonyl-CoA (R00742, EC 6.4.1.2). Catalysed by acetyl-CoA carboxylase, biotin carboxylase subunit: accC (H1R16_06185); acetyl-CoA carboxylase carboxyl transferase subunit beta: accD (H1R16_07300); acetyl-CoA carboxylase biotin carboxyl carrier protein: accB (H1R16_06180).
Acetaldehyde <=> Acetate. Acetaldehyde + NAD+ + H2O <=> Acetate + NADH + H+ (R00710, EC 1.2.1.3). Catalysed by aldehyde dehydrogenase (NAD+): H1R16_00855.
Acetate <=> Acetyl-CoA. ATP + Acetate + CoA <=> AMP + Diphosphate + Acetyl-CoA (R00235, EC 6.2.1.1). Catalysed by acetyl-CoA synthetase: acs (H1R16_03455).
Propanoyl-CoA + Acetyl-CoA <=> 2-Methylacetoacetyl-CoA. Propanoyl-CoA + Acetyl-CoA <=> CoA + 2-Methylacetoacetyl-CoA (R00927, EC 2.3.1.16). Catalysed by acetyl-CoA acyltransferase: H1R16_00800.
Acetaldehyde <=> Acetate. Acetaldehyde + NADP+ + H2O <=> Acetate + NADPH + H+ (R00711, EC 1.2.1.-). Catalysed by aldehyde dehydrogenase: H1R16_10040.
Malonyl-CoA <=> Dodecanoyl-[acyl-carrier protein]. Malonyl-CoA + Acetyl-CoA <=> Dodecanoyl-[acyl-carrier protein] (R11671). Catalysed by 3-oxoacyl-[acyl-carrier protein] reductase: fabG (H1R16_06745), fabG (H1R16_07460); [acyl-carrier-protein] S-malonyltransferase: fabD.
L-Aspartate <=> Oxaloacetate. L-Aspartate + 2-Oxoglutarate <=> Oxaloacetate + L-Glutamate (R00355, EC 2.6.1.1). Catalysed by aspartate aminotransferase: H1R16_01550, H1R16_04900.
Oxaloacetate <=> Phosphoenolpyruvate. ATP + Oxaloacetate <=> ADP + Phosphoenolpyruvate + CO2 (R00341, EC 4.1.1.49). Catalysed by phosphoenolpyruvate carboxykinase (ATP): pckA (H1R16_08830).
Pyruvate <=> Phosphoenolpyruvate. ATP + Pyruvate <=> ADP + Phosphoenolpyruvate (R00200, EC 2.7.1.40). Catalysed by pyruvate kinase: pyk (H1R16_05635).
Pyruvate <=> Acetyl-CoA. Pyruvate + CoA + NAD+ <=> Acetyl-CoA + CO2 + NADH + H+ (R00209, EC 1.2.1.104). Catalysed by pyruvate dehydrogenase E1 component subunit alpha: pdhA (H1R16_01770); pyruvate dehydrogenase E1 component subunit beta: H1R16_04475; dihydrolipoyl dehydrogenase: lpdA; pyruvate dehydrogenase E2 component (dihydrolipoyllysine-residue acetyltransferase): H1R16_01765.
Sinapyl alcohol <=> Syringyl lignin (R03919, EC 1.11.1.21). Catalysed by catalase-peroxidase: katG (H1R16_02500).
L-Tyrosine <=> 3-(4-Hydroxyphenyl)pyruvate. L-Tyrosine + 2-Oxoglutarate <=> 3-(4-Hydroxyphenyl)pyruvate + L-Glutamate (R00734, EC 2.6.1.1). Catalysed by aspartate aminotransferase: H1R16_01550, H1R16_04900.
Coniferyl alcohol <=> Guaiacyl lignin (R02596, EC 1.11.1.21). Catalysed by catalase-peroxidase: katG.
4-Coumaryl alcohol <=> p-Hydroxyphenyl lignin (R04007, EC 1.11.1.21). Catalysed by catalase-peroxidase: katG.
Dimethylallyl diphosphate <=> tRNA containing 6-isopentenyladenosine. Dimethylallyl diphosphate + tRNA adenine <=> Diphosphate + tRNA containing 6-isopentenyladenosine (R01122, EC 2.5.1.75). Catalysed by tRNA dimethylallyltransferase: miaA (H1R16_04735).
2-Oxoglutarate <=> Succinyl-CoA. 2-Oxoglutarate + CoA + NAD+ <=> Succinyl-CoA + CO2 + NADH + H+ (R08549, EC 1.2.1.105). Catalysed by dihydrolipoyl dehydrogenase: lpdA; 2-oxoglutarate dehydrogenase E2 component (dihydrolipoamide succinyltransferase): H1R16_00880.
Uroporphyrinogen I <=> Coproporphyrinogen I. Uroporphyrinogen I <=> Coproporphyrinogen I + 4 CO2 (R04972, EC 4.1.1.37). Catalysed by uroporphyrinogen decarboxylase: hemE.
3-Phospho-D-glycerate <=> 3-Phospho-D-glyceroyl phosphate. ATP + 3-Phospho-D-glycerate <=> ADP + 3-Phospho-D-glyceroyl phosphate (R01512, EC 2.7.2.3). Catalysed by phosphoglycerate kinase: H1R16_07510.
3-Phospho-D-glycerate <=> 3-Phosphonooxypyruvate. 3-Phospho-D-glycerate + NAD+ <=> 3-Phosphonooxypyruvate + NADH + H+ (R01513, EC 1.1.1.95). Catalysed by D-3-phosphoglycerate dehydrogenase / 2-oxoglutarate reductase: H1R16_01585, H1R16_12145.
O-Phospho-L-serine <=> 3-Phosphonooxypyruvate. O-Phospho-L-serine + 2-Oxoglutarate <=> 3-Phosphonooxypyruvate + L-Glutamate (R04173, EC 2.6.1.52). Catalysed by phosphoserine aminotransferase: serC (H1R16_01580).
L-Cystathionine <=> L-Cysteine. L-Cystathionine + H2O <=> L-Cysteine + Ammonia + 2-Oxobutanoate (R01001, EC 4.4.1.1). Catalysed by cystathionine gamma-lyase: H1R16_00295.
2-Phospho-D-glycerate <=> Phosphoenolpyruvate. 2-Phospho-D-glycerate <=> Phosphoenolpyruvate + H2O (R00658, EC 4.2.1.11). Catalysed by enolase 1/2/3: eno (H1R16_09135).
2-Phospho-D-glycerate <=> 3-Phospho-D-glycerate (R01518, EC 5.4.2.12). Catalysed by 2,3-bisphosphoglycerate-independent phosphoglycerate mutase: H1R16_10965.
Ammonia <=> L-Glutamine. L-Glutamine + H2O <=> L-Glutamate + Ammonia (R00256, EC 6.3.5.5). Catalysed by carbamoyl-phosphate synthase large subunit: carB; carbamoyl-phosphate synthase small subunit: carA.
Links D-Glyceraldehyde and D-Glycerate. D-Glyceraldehyde + NAD+ + H2O <=> D-Glycerate + NADH + H+ (R01752, EC 1.2.1.3). Catalysed by aldehyde dehydrogenase (NAD+): H1R16_00855.
CDP-diacylglycerol <=> Phosphatidylserine. CDP-diacylglycerol + L-Serine <=> CMP + Phosphatidylserine (R01800, EC 2.7.8.8). Catalysed by CDP-diacylglycerol---serine O-phosphatidyltransferase: H1R16_04490.
Phosphatidylserine <=> Phosphatidylethanolamine. Phosphatidylserine <=> Phosphatidylethanolamine + CO2 (R02055, EC 4.1.1.65). Catalysed by phosphatidylserine decarboxylase: H1R16_08230.
Phosphatidate <=> CDP-diacylglycerol. CTP + Phosphatidate <=> Diphosphate + CDP-diacylglycerol (R01799, EC 2.7.7.41). Catalysed by phosphatidate cytidylyltransferase: H1R16_08225.
Phosphatidate <=> 1-Acyl-sn-glycerol 3-phosphate. Phosphatidate + CoA <=> 1-Acyl-sn-glycerol 3-phosphate + Acyl-CoA (R02241, EC 2.3.1.51). Catalysed by 1-acyl-sn-glycerol-3-phosphate acyltransferase: H1R16_05500.
1,2-Diacyl-sn-glycerol <=> Phosphatidate. ATP + 1,2-Diacyl-sn-glycerol <=> ADP + Phosphatidate (R02240, EC 2.7.1.107). Catalysed by diacylglycerol kinase (ATP): H1R16_11700.
L-Ornithine <=> L-Glutamate 5-semialdehyde. L-Ornithine + 2-Oxoglutarate <=> L-Glutamate 5-semialdehyde + L-Glutamate (R00667, EC 2.6.1.13). Catalysed by ornithine--oxo-acid transaminase: rocD (H1R16_06195).
sn-Glycerol 3-phosphate <=> Glycerone phosphate. sn-Glycerol 3-phosphate + NAD+ <=> Glycerone phosphate + NADH + H+ (R00842, EC 1.1.1.94). Catalysed by glycerol-3-phosphate dehydrogenase (NAD(P)+): H1R16_10265.
sn-Glycerol 3-phosphate <=> Glycerone phosphate. sn-Glycerol 3-phosphate + NADP+ <=> Glycerone phosphate + NADPH + H+ (R00844, EC 1.1.1.94). Catalysed by glycerol-3-phosphate dehydrogenase (NAD(P)+): H1R16_10265.
D-Ribulose 5-phosphate <=> D-Xylulose 5-phosphate (R01529, EC 5.1.3.1). Catalysed by ribulose-phosphate 3-epimerase: H1R16_01630.
2-Polyprenyl-6-methoxy-1,4-benzoquinone <=> 2-Polyprenyl-3-methyl-6-methoxy-1,4-benzoquinone. 2-Polyprenyl-6-methoxy-1,4-benzoquinone + S-Adenosyl-L-methionine <=> 2-Polyprenyl-3-methyl-6-methoxy-1,4-benzoquinone + S-Adenosyl-L-homocysteine (R08774). Catalysed by demethylmenaquinone methyltransferase / 2-methoxy-6-polyprenyl-1,4-benzoquinol methylase: ubiE.
D-Fructose 6-phosphate <=> D-Fructose 1,6-bisphosphate. ATP + D-Fructose 6-phosphate <=> ADP + D-Fructose 1,6-bisphosphate (R00756, EC 2.7.1.11). Catalysed by 6-phosphofructokinase 1: pfkA (H1R16_05280).
D-Fructose 1,6-bisphosphate <=> Glycerone phosphate + D-Glyceraldehyde 3-phosphate (R01068, EC 4.1.2.13). Catalysed by fructose-bisphosphate aldolase, class II: fbaA (H1R16_07295).
D-Glyceraldehyde 3-phosphate <=> Glycerone phosphate (R01015, EC 5.3.1.1). Catalysed by triosephosphate isomerase (TIM): H1R16_03690.
D-Glyceraldehyde 3-phosphate <=> 3-Phospho-D-glyceroyl phosphate. D-Glyceraldehyde 3-phosphate + Orthophosphate + NAD+ <=> 3-Phospho-D-glyceroyl phosphate + NADH + H+ (R01061, EC 1.2.1.12). Catalysed by glyceraldehyde 3-phosphate dehydrogenase (phosphorylating): gap (H1R16_05285).
D-Glyceraldehyde 3-phosphate + D-Fructose 6-phosphate <=> D-Erythrose 4-phosphate + D-Xylulose 5-phosphate. D-Fructose 6-phosphate + D-Glyceraldehyde 3-phosphate <=> D-Erythrose 4-phosphate + D-Xylulose 5-phosphate (R01067, EC 2.2.1.1). Catalysed by transketolase: H1R16_04955, H1R16_04960.
D-Glyceraldehyde 3-phosphate + Sedoheptulose 7-phosphate <=> D-Xylulose 5-phosphate + D-Ribose 5-phosphate. Sedoheptulose 7-phosphate + D-Glyceraldehyde 3-phosphate <=> D-Ribose 5-phosphate + D-Xylulose 5-phosphate (R01641, EC 2.2.1.1). Catalysed by transketolase: H1R16_04955, H1R16_04960.
D-Ribose 5-phosphate <=> D-Ribulose 5-phosphate (R01056, EC 5.3.1.6). Catalysed by ribose 5-phosphate isomerase B: rpiB (H1R16_07515).
D-Glyceraldehyde 3-phosphate + Sedoheptulose 7-phosphate <=> D-Erythrose 4-phosphate + D-Fructose 6-phosphate. Sedoheptulose 7-phosphate + D-Glyceraldehyde 3-phosphate <=> D-Erythrose 4-phosphate + D-Fructose 6-phosphate (R08575, EC 2.2.1.2). Catalysed by transaldolase: fsa (H1R16_00615).
D-Fructose 6-phosphate <=> D-Fructose 1,6-bisphosphate. D-Fructose 1,6-bisphosphate + H2O <=> D-Fructose 6-phosphate + Orthophosphate (R00762, EC 3.1.3.11). Catalysed by fructose-1,6-bisphosphatase I: fbp (H1R16_02080).
2-Oxoadipate <=> Glutaryl-CoA. 2-Oxoadipate + CoA + NAD+ <=> Glutaryl-CoA + CO2 + NADH + H+ (R01933, EC 1.2.1.-). Catalysed by dihydrolipoyl dehydrogenase: lpdA; 2-oxoglutarate dehydrogenase E2 component (dihydrolipoamide succinyltransferase): H1R16_00880.
Glutaryl-CoA <=> Crotonoyl-CoA. Glutaryl-CoA + Electron-transferring flavoprotein <=> Crotonoyl-CoA + Reduced electron-transferring flavoprotein + CO2 (R02488, EC 1.3.8.6). Catalysed by glutaryl-CoA dehydrogenase: H1R16_10925.
Agmatine <=> Putrescine. Agmatine + H2O <=> Putrescine + Urea (R01157, EC 3.5.3.11). Catalysed by agmatinase: speB (H1R16_11575).
(S)-Malate <=> Fumarate. (S)-Malate <=> Fumarate + H2O (R01082, EC 4.2.1.2). Catalysed by fumarate hydratase, class II: fumC (H1R16_08355).
D-Glucose 1-phosphate <=> alpha-D-Glucose 6-phosphate (R00959, EC 5.4.2.2). Catalysed by phosphoglucomutase: H1R16_01220.
alpha-D-Glucose 6-phosphate <=> beta-D-Glucose 6-phosphate (R02739, EC 5.3.1.9). Catalysed by glucose-6-phosphate isomerase: pgi (H1R16_08455).
alpha-D-Glucose 6-phosphate <=> beta-D-Fructose 6-phosphate (R02740, EC 5.3.1.9). Catalysed by glucose-6-phosphate isomerase: pgi.
alpha-D-Glucose 6-phosphate <=> D-Fructose 6-phosphate (R13199, EC 5.3.1.9). Catalysed by glucose-6-phosphate isomerase: pgi.
D-Glucose 1-phosphate <=> D-Glucose 6-phosphate (R08639, EC 5.4.2.2). Catalysed by phosphoglucomutase: H1R16_01220.
D-Glucose 6-phosphate <=> D-Glucose. ATP + D-Glucose <=> ADP + D-Glucose 6-phosphate (R00299, EC 2.7.1.2). Catalysed by glucokinase: H1R16_03735; glucokinase: H1R16_07200.
D-Glucose 6-phosphate <=> D-Fructose 6-phosphate (R00771, EC 5.3.1.9). Catalysed by glucose-6-phosphate isomerase: pgi.
Starch <=> D-Glucose 1-phosphate. Starch + Orthophosphate <=> Amylose + D-Glucose 1-phosphate (R02111, EC 2.4.1.1). Catalysed by glycogen phosphorylase: glgP (H1R16_10485).
Starch <=> Maltose + Dextrin. Starch <=> Dextrin + Maltose (R02112, EC 3.2.1.1). Catalysed by alpha-amylase: H1R16_05595.
Maltodextrin <=> Maltose. Maltodextrin + H2O <=> Maltose (R11262, EC 3.2.1.1). Catalysed by alpha-amylase: H1R16_05595.
Succinate <=> Succinyl-CoA. ATP + Succinate + CoA <=> ADP + Orthophosphate + Succinyl-CoA (R00405, EC 6.2.1.5). Catalysed by succinyl-CoA synthetase alpha subunit: sucD (H1R16_11110); succinyl-CoA synthetase beta subunit: sucC (H1R16_05275).
Succinate <=> Fumarate. Quinone + Succinate <=> Hydroquinone + Fumarate (R02164, EC 1.3.5.1). Catalysed by succinate dehydrogenase flavoprotein subunit: H1R16_05940.
Penicillin <=> Penicilloic acid. Penicillin + H2O <=> Penicilloic acid (R06363, EC 3.5.2.6). Catalysed by beta-lactamase class A: bla (H1R16_00415).
Fe-coproporphyrin III <=> Coproporphyrin III. Fe-coproporphyrin III + 2 H+ <=> Coproporphyrin III + Fe2+ (R11329, EC 4.99.1.9). Catalysed by protoporphyrin/coproporphyrin ferrochelatase: hemH.
Aminofructose 6-phosphate <=> Iminoerythrose 4-phosphate. Aminofructose 6-phosphate + D-Ribose 5-phosphate <=> Iminoerythrose 4-phosphate + Sedoheptulose 7-phosphate (R06590, EC 2.2.1.1). Catalysed by transketolase: H1R16_04955, H1R16_04960.
AMP <=> ADP. ATP + AMP <=> 2 ADP (R00127, EC 2.7.4.3). Catalysed by adenylate kinase: H1R16_05125.
IMP <=> 1-(5'-Phosphoribosyl)-5-formamido-4-imidazolecarboxamide. IMP + H2O <=> 1-(5'-Phosphoribosyl)-5-formamido-4-imidazolecarboxamide (R01127, EC 3.5.4.10). Catalysed by phosphoribosylaminoimidazolecarboxamide formyltransferase / IMP cyclohydrolase: purH (H1R16_00065).
IMP <=> Xanthosine 5'-phosphate. IMP + NAD+ + H2O <=> Xanthosine 5'-phosphate + NADH + H+ (R01130, EC 1.1.1.205). Catalysed by IMP dehydrogenase: guaB (H1R16_06475).
Xanthosine 5'-phosphate <=> Xanthosine. Xanthosine 5'-phosphate + H2O <=> Xanthosine + Orthophosphate (R02719, EC 3.1.3.5). Catalysed by 5'/3'-nucleotidase: surE (H1R16_07345).
Xanthosine <=> Xanthine. Xanthosine + Orthophosphate <=> Xanthine + alpha-D-Ribose 1-phosphate (R02297, EC 2.4.2.1). Catalysed by purine-nucleoside phosphorylase: deoD (H1R16_09355).
L-Asparagine <=> L-Aspartate. L-Asparagine + H2O <=> L-Aspartate + Ammonia (R00485, EC 3.5.1.1). Catalysed by L-asparaginase / beta-aspartyl-peptidase: H1R16_01075.
L-Asparagine <=> L-Aspartate. ATP + L-Aspartate + L-Glutamine + H2O <=> AMP + Diphosphate + L-Asparagine + L-Glutamate (R00578, EC 6.3.5.4). Catalysed by asparagine synthase (glutamine-hydrolysing): asnB (H1R16_04915).
Ethanol <=> Acetaldehyde. Ethanol + NADP+ <=> Acetaldehyde + NADPH + H+ (R00746, EC 1.1.1.2). Catalysed by alcohol dehydrogenase (NADP+): H1R16_05580.
beta-D-Glucose <=> beta-D-Glucose 6-phosphate. ATP + beta-D-Glucose <=> ADP + beta-D-Glucose 6-phosphate (R01600, EC 2.7.1.2). Catalysed by glucokinase: H1R16_03735; glucokinase: H1R16_07200.
alpha-D-Glucose <=> alpha-D-Glucose 6-phosphate. ATP + alpha-D-Glucose <=> ADP + alpha-D-Glucose 6-phosphate (R01786, EC 2.7.1.2). Catalysed by glucokinase: H1R16_03735; glucokinase: H1R16_07200.
N-Acetylornithine <=> N-Acetyl-L-glutamate 5-semialdehyde. N-Acetylornithine + 2-Oxoglutarate <=> N-Acetyl-L-glutamate 5-semialdehyde + L-Glutamate (R02283, EC 2.6.1.11). Catalysed by acetylornithine/N-succinyldiaminopimelate aminotransferase: H1R16_04445.
5-Phosphoribosylamine <=> 5'-Phosphoribosylglycinamide. ATP + 5-Phosphoribosylamine + Glycine <=> ADP + Orthophosphate + 5'-Phosphoribosylglycinamide (R04144, EC 6.3.4.13). Catalysed by phosphoribosylamine---glycine ligase: purD (H1R16_00070).
5'-Phosphoribosylglycinamide <=> 5'-Phosphoribosyl-N-formylglycinamide. 10-Formyltetrahydrofolate + 5'-Phosphoribosylglycinamide <=> Tetrahydrofolate + 5'-Phosphoribosyl-N-formylglycinamide (R04325, EC 2.1.2.2). Catalysed by phosphoribosylglycinamide formyltransferase 1: purN (H1R16_00060).
5-Carboxyamino-1-(5-phospho-D-ribosyl)imidazole <=> 1-(5-Phospho-D-ribosyl)-5-amino-4-imidazolecarboxylate (R07405, EC 5.4.99.18). Catalysed by 5-(carboxyamino)imidazole ribonucleotide mutase: purE (H1R16_11405).
1-(5'-Phosphoribosyl)-5-amino-4-imidazolecarboxamide <=> 1-(5'-Phosphoribosyl)-5-formamido-4-imidazolecarboxamide. 10-Formyltetrahydrofolate + 1-(5'-Phosphoribosyl)-5-amino-4-imidazolecarboxamide <=> Tetrahydrofolate + 1-(5'-Phosphoribosyl)-5-formamido-4-imidazolecarboxamide (R04560, EC 2.1.2.3). Catalysed by phosphoribosylaminoimidazolecarboxamide formyltransferase / IMP cyclohydrolase: purH.
2-Octaprenyl-6-methoxy-1,4-benzoquinone <=> 2-Octaprenyl-3-methyl-6-methoxy-1,4-benzoquinone. 2-Octaprenyl-6-methoxy-1,4-benzoquinone + S-Adenosyl-L-methionine <=> 2-Octaprenyl-3-methyl-6-methoxy-1,4-benzoquinone + S-Adenosyl-L-homocysteine (R04990). Catalysed by demethylmenaquinone methyltransferase / 2-methoxy-6-polyprenyl-1,4-benzoquinol methylase: ubiE.
Enzyme N6-(dihydrolipoyl)lysine + NAD+ <=> Enzyme N6-(lipoyl)lysine + NADH + H+ (R07618, EC 1.8.1.4). Catalysed by dihydrolipoyl dehydrogenase: lpdA.

The pathway described above: Biosynthesis of secondary metabolites - Marnyiella aurantia
KEGG pathway cbau01110
Class: Pathway map

Modules complete in this genome
Cysteine biosynthesis, serine => cysteine (M00021)
Heme biosynthesis, plants and bacteria, glutamate => heme (M00121)
dTDP-L-Rha biosynthesis, Glc-1P => dTDP-L-Rha (M00793)

Related pathways
Glycolysis / Gluconeogenesis; Citrate cycle (TCA cycle); Pentose phosphate pathway; Ascorbate and aldarate metabolism; Ubiquinone and other terpenoid-quinone biosynthesis; Arginine biosynthesis; Purine metabolism; Alanine, aspartate and glutamate metabolism; Glycine, serine and threonine metabolism; Monobactam biosynthesis; Cysteine and methionine metabolism; Valine, leucine and isoleucine degradation; Valine, leucine and isoleucine biosynthesis; Lysine biosynthesis; Histidine metabolism; Tryptophan metabolism; Phenylalanine, tyrosine and tryptophan biosynthesis; Cyanoamino acid metabolism; Starch and sucrose metabolism; Streptomycin biosynthesis; Polyketide sugar unit biosynthesis; Acarbose and validamycin biosynthesis; Glycerophospholipid metabolism; alpha-Linolenic acid metabolism; Glyoxylate and dicarboxylate metabolism; Butanoate metabolism; Riboflavin metabolism; Pantothenate and CoA biosynthesis; Porphyrin metabolism; Terpenoid backbone biosynthesis; Carotenoid biosynthesis
